One subsystem of Path2Models BMID000000140766, a genome-scale metabolic model of Desulfovibrio desulfuricans (strain G20): 10 reactions and 28 genes.
The model assigns no subsystems; reactions are grouped by the KEGG pathway of their KEGG reaction, so a group may be only a fragment of its pathway. Arrows are two-way because the pipeline did not curate directions.

1. Phenylacetate:CoA ligase, EC 6.2.1.-, 6.2.1.30
   diphosphate(3-) + AMP + phenylacetyl-CoA(4-) <=> CoA + ATP + phenylacetate  (intracellular)
   Genes: Dde_0540 or Dde_0836 or Dde_0972 or Dde_2084 or Dde_3457 or MetaCyc_GH1L_836_MONOMER or MetaCyc_GH1L_1862_MONOMER or MetaCyc_GH1L_3081_MONOMER

2. 2-phenylacetamide amidohydrolase, EC 3.5.1.4
   H(+) + H2O + 2-phenylacetamide <=> H(+) + NH4(+) + phenylacetate  (intracellular)
   Genes: Dde_0518

3. L-phenylalanine:NAD+ oxidoreductase (deaminating), EC 1.4.1.20, 1.4.1.9
   H2O + NAD(+) + L-phenylalanine <=> H(+) + NADH(2-) + NH4(+) + keto-phenylpyruvate  (intracellular)
   Genes: Dde_1103 or Dde_1453 or Dde_3596

4. Phenylethylalcohol:NAD+ oxidoreductase, EC 1.1.1.1, 1.1.1.90
   H(+) + NADH(2-) + phenylacetaldehyde <=> 2-phenylethanol + NAD(+)  (intracellular)
   Genes: MetaCyc_GH1L_1009_MONOMER or MetaCyc_GH1L_2731_MONOMER or MetaCyc_GH1L_2787_MONOMER or MetaCyc_GH1L_2918_MONOMER or MetaCyc_GH1L_3139_MONOMER or MetaCyc_GH1L_3149_MONOMER

5. acetaldehyde:NAD+ oxidoreductase (CoA-acetylating), EC 1.2.1.10
   H(+) + NADH(2-) + acetyl-CoA(4-) <=> CoA + acetaldehyde + NAD(+)  (intracellular)
   Genes: MetaCyc_GH1L_2928_MONOMER or MetaCyc_GH1L_2932_MONOMER

6. L-Phenylalanine:oxygen oxidoreductase (deaminating), EC 1.4.3.2
   H2O + dioxygen + L-phenylalanine <=> NH4(+) + keto-phenylpyruvate + hydrogen peroxide  (intracellular)
   Genes: Dde_1103 or Dde_1453 or Dde_3596

7. L-Phenylalanine:2-oxoglutarate aminotransferase, EC 2.6.1.1, 2.6.1.24, 2.6.1.42, 2.6.1.5, 2.6.1.57, 2.6.1.58, 2.6.1.60, 2.6.1.7, 2.6.1.9
   2-oxoglutarate + L-phenylalanine <=> keto-phenylpyruvate + L-glutamate  (intracellular)
   Genes: Dde_1453 or Dde_1103 or Dde_3596 or MetaCyc_GH1L_530_MONOMER or MetaCyc_GH1L_1189_MONOMER or MetaCyc_GH1L_437_MONOMER or MetaCyc_GH1L_957_MONOMER or MetaCyc_GH1L_1963_MONOMER or MetaCyc_GH1L_3204_MONOMER

8. L-phenylalanine:pyruvate aminotransferase, EC 2.6.1.58
   pyruvate + L-phenylalanine <=> keto-phenylpyruvate + L-alanine zwitterion  (intracellular)
   Genes: Dde_1103 or Dde_1453 or Dde_3596

9. L-phenylalanine carboxy-lyase (phenylethylamine-forming), EC 4.1.1.28, 4.1.1.53
   H(+) + L-phenylalanine <=> CO(2) + phenylethylamine  (intracellular)
   Genes: Dde_1124

10. N-Benzoylglycine amidohydrolase, EC 3.5.1.32
   benzoate + glycine <=> N-benzoylglycine + H2O  (intracellular)
   Genes: Dde_3033

Genes: Dde_0540, Dde_0836, Dde_0972, Dde_2084, Dde_3457, MetaCyc_GH1L_836_MONOMER, MetaCyc_GH1L_1862_MONOMER, MetaCyc_GH1L_3081_MONOMER, Dde_1124, Dde_1453, Dde_1103, Dde_3596, MetaCyc_GH1L_530_MONOMER, MetaCyc_GH1L_1189_MONOMER, MetaCyc_GH1L_437_MONOMER, MetaCyc_GH1L_957_MONOMER, MetaCyc_GH1L_1963_MONOMER, MetaCyc_GH1L_3204_MONOMER, Dde_0518, Dde_3033, MetaCyc_GH1L_1009_MONOMER, MetaCyc_GH1L_2731_MONOMER, MetaCyc_GH1L_2787_MONOMER, MetaCyc_GH1L_2918_MONOMER, MetaCyc_GH1L_3139_MONOMER, MetaCyc_GH1L_3149_MONOMER, MetaCyc_GH1L_2928_MONOMER, MetaCyc_GH1L_2932_MONOMER

Subsystem: Phenylalanine metabolism